Model Exported from COBRA Toolbox (hardikdodia/Bioprocess_development_DFBA): Nucleotide Salvage Pathway
Organism: an organism or community that the file does not name
140 reactions and 77 genes.

- 2',3'-Cyclic UMP + H2O → H+ + 3 UMP in the periplasm. 2',3'-cyclic-nucleotide phosphodiesterase (UMP) (periplasm) (EC 3.1.4.16), encoded by ECD_04085.
- H2O + 3 UMP → Phosphate + Uridine in the periplasm. 3'-nucleotidase (UMP) (periplasm) (EC 3.1.3.6), encoded by ECD_04085.
- 2',3'-Cyclic CMP + H2O → H+ + 3 CMP in the periplasm. 2',3'-cyclic-nucleotide phosphodiesterase (CMP) (periplasm) (EC 3.1.4.16), encoded by ECD_04085.
- H2O + 3 CMP → Phosphate + Cytidine in the periplasm. 3'-nucleotidase (CMP) (periplasm) (EC 3.1.3.6), encoded by ECD_04085.
- 2',3'-Cyclic AMP + H2O → H+ + 3 AMP in the periplasm. 2',3'-cyclic-nucleotide phosphodiesterase (AMP) (periplasm) (EC 3.1.4.16), encoded by ECD_04085.
- H2O + 3 AMP → Phosphate + Adenosine in the periplasm. 3'-nucleotidase (AMP) (periplasm) (EC 3.1.3.6), encoded by ECD_04085.
- 2',3'-Cyclic GMP + H2O → H+ + Guanosine 3 phosphate in the periplasm. 2',3'-cyclic-nucleotide phosphodiesterase (GMP) (periplasm) (EC 3.1.4.16), encoded by ECD_04085.
- H2O + Guanosine 3 phosphate → Phosphate + Guanosine in the periplasm. 3'-nucleotidase (GMP) (periplasm) (EC 3.1.3.6), encoded by ECD_04085.
- ATP + AMP ⇌ 2 ADP in the cytoplasm. Adenylate kinase (EC 2.7.4.3), encoded by ECD_00425.
- GTP + AMP ⇌ ADP + GDP in the cytoplasm. Adentylate kinase (GTP) (EC 2.7.4.10, 2.7.4.4), encoded by ECD_00425.
- ATP → Diphosphate + CAMP in the cytoplasm. Adenylate cyclase (EC 4.6.1.1), encoded by ECD_03681.
- H2O + CAMP → H+ + AMP in the cytoplasm. 3',5'-cyclic-nucleotide phosphodiesterase (EC 3.1.4.17, 3.1.4.53), encoded by ECD_01447.
- H2O + ADPribose → 2 H+ + AMP + Alpha-D-Ribose 5-phosphate in the cytoplasm. ADPribose diphosphatase (EC 3.6.1.13), encoded by ECD_03249 or ECD_02906.
- H2O + AMP → Adenine + Alpha-D-Ribose 5-phosphate in the cytoplasm. AMP nucleosidase (EC 3.2.2.4), encoded by ECD_01894.
- H2O + H+ + Adenine → Ammonium + Hypoxanthine in the cytoplasm. Adenine deaminase (EC 3.5.4.2), encoded by ECD_03549.
- NAD+ + H2O + Hypoxanthine → H+ + NADH + Xanthine in the cytoplasm. Hypoxanthine dehydrogenase (EC 1.17.1.4), encoded by ECD_02699 and ECD_02700 and ECD_02701.
- NAD+ + H2O + Xanthine → H+ + NADH + Urate in the cytoplasm. Xanthine dehydrogenase (EC 1.17.1.4), encoded by ECD_02699 and ECD_02700 and ECD_02701.
- 5-Phospho-alpha-D-ribose 1-diphosphate + Xanthine → Diphosphate + Xanthosine 5'-phosphate in the cytoplasm. Xanthine phosphoribosyltransferase (EC 2.4.2.22, 2.4.2.8), encoded by ECD_00233.
- H2O + Xanthosine 5'-phosphate → Phosphate + Xanthosine in the cytoplasm. 5'-nucleotidase (XMP) (EC 3.1.3.5), encoded by ECD_02594.
- H2O + Xanthosine → D-Ribose + Xanthine in the cytoplasm. Xanthosine hydrolase (EC 3.2.2.1), encoded by ECD_00034.
- Phosphate + Xanthosine ⇌ Xanthine + Alpha-D-Ribose 1-phosphate in the cytoplasm. Purine-nucleoside phosphorylase (Xanthosine) (EC 2.4.2.-, 2.4.2.1), encoded by xapA.
- Phosphate + Adenosine ⇌ Adenine + Alpha-D-Ribose 1-phosphate in the cytoplasm. Purine-nucleoside phosphorylase (Adenosine) (EC 2.4.2.1), encoded by ECD_04260.
- Adenine + 5-Phospho-alpha-D-ribose 1-diphosphate → Diphosphate + AMP in the cytoplasm. Adenine phosphoribosyltransferase (EC 2.4.2.7, 2.4.2.8), encoded by ECD_00420.
- Phosphate + Deoxyadenosine ⇌ Adenine + 2-Deoxy-D-ribose 1-phosphate in the cytoplasm. Purine-nucleoside phosphorylase (Deoxyadenosine) (EC 2.4.2.1), encoded by ECD_04260.
- Phosphate + Deoxyuridine ⇌ Uracil + 2-Deoxy-D-ribose 1-phosphate in the cytoplasm. Deoxyuridine phosphorylase (EC 2.4.2.1, 2.4.2.2, 2.4.2.3), encoded by ECD_04258 or ECD_04260.
- Phosphate + Deoxyguanosine ⇌ 2-Deoxy-D-ribose 1-phosphate + Guanine in the cytoplasm. Purine-nucleoside phosphorylase (Deoxyguanosine) (EC 2.4.2.1, 2.4.2.4), encoded by ECD_04260.
- Phosphate + Deoxyinosine ⇌ Hypoxanthine + 2-Deoxy-D-ribose 1-phosphate in the cytoplasm. Purine-nucleoside phosphorylase (Deoxyinosine) (EC 2.4.2.1, 2.4.2.4), encoded by ECD_04260.
- Phosphate + Thymidine ⇌ 2-Deoxy-D-ribose 1-phosphate + Thymine in the cytoplasm. Thymidine phosphorylase (EC 2.4.2.2, 2.4.2.4), encoded by ECD_04258.
- Hypoxanthine + 5-Phospho-alpha-D-ribose 1-diphosphate → Diphosphate + IMP in the cytoplasm. Hypoxanthine phosphoribosyltransferase (Hypoxanthine) (EC 2.4.2.8), encoded by ECD_00233 or ECD_00124.
- H2O + IMP → Phosphate + Inosine in the cytoplasm. 5'-nucleotidase (IMP) (EC 3.1.3.5, 3.1.3.99), encoded by ECD_02594.
- H2O + Inosine → Hypoxanthine + D-Ribose in the cytoplasm. Inosine hydrolase (EC 3.2.2.1, 3.2.2.2, 3.2.2.8), encoded by ECD_00034.
- Phosphate + Inosine ⇌ Hypoxanthine + Alpha-D-Ribose 1-phosphate in the cytoplasm. Purine-nucleoside phosphorylase (Inosine) (EC 2.4.2.1, 2.4.2.15), encoded by ECD_04260.
- Phosphate + Guanosine ⇌ Guanine + Alpha-D-Ribose 1-phosphate in the cytoplasm. Purine-nucleoside phosphorylase (Guanosine) (EC 2.4.2.1, 2.4.2.15), encoded by ECD_04260.
- H2O + H+ + Guanine → Ammonium + Xanthine in the cytoplasm. Guanine deaminase (EC 3.5.4.3), encoded by ECD_02716.
- 5-Phospho-alpha-D-ribose 1-diphosphate + Guanine → Diphosphate + GMP in the cytoplasm. Guanine phosphoribosyltransferase (EC 2.4.2.22, 2.4.2.7, 2.4.2.8), encoded by ECD_00233 or ECD_00124.
- ATP + GMP ⇌ ADP + GDP in the cytoplasm. Guanylate kinase (GMP:ATP) (EC 2.7.4.8), encoded by ECD_03505.
- H2O + GMP → Phosphate + Guanosine in the cytoplasm. 5'-nucleotidase (GMP) (EC 3.1.3.5), encoded by ECD_02594.
- ATP + Guanosine → ADP + H+ + GMP in the cytoplasm. Guanosine kinase (EC 2.7.1.73), encoded by ECD_00428.
- Phosphate + Uridine ⇌ Uracil + Alpha-D-Ribose 1-phosphate in the cytoplasm. Pyrimidine-nucleoside phosphorylase (uracil) (EC 2.4.2.2, 2.4.2.3), encoded by ECD_03718.
- NAD+ + 5,6-dihydrouracil ⇌ H+ + NADH + Uracil in the cytoplasm. Dihydrouracil dehydrogenase (NAD) (EC 1.3.1.1), encoded by ECD_02076 and ECD_02075.
- H+ + NADH + O2 + Uracil → NAD+ + Ureidoacrylate peracid in the cytoplasm. Pyrimidine oxygenase, encoded by ECD_01015 and ECD_01010.
- H2O + Ureidoacrylate peracid → H+ + Carbamate + Peroxyaminoacrylate in the cytoplasm. Peroxyureidoacrylate hydrolase (EC 3.5.1.110), encoded by ECD_01014.
- 2 H+ + Carbamate → Ammonium + CO2 in the cytoplasm. Carbamate deaminase (EC 3.5.1.110, 4.2.1.104), spontaneous (no gene).
- NADH + Peroxyaminoacrylate → NAD+ + H2O + 3-Aminoacrylate in the cytoplasm. Peroxyaminoacrylate reductase, encoded by ECD_01013.
- H2O + H+ + 3-Aminoacrylate → Ammonium + Malonate semialdehyde in the cytoplasm. 3-aminoacrylate hydrolase (EC 3.5.1.-), encoded by ECD_01012.
- NADPH + H+ + Malonate semialdehyde → NADP+ + 3-Hydroxypropanoate in the cytoplasm. Malonic semialdehyde reductase (EC 1.1.1.-, 1.1.1.298), encoded by ECD_01011 or ECD_01498.
- 5-Phospho-alpha-D-ribose 1-diphosphate + Uracil → Diphosphate + UMP in the cytoplasm. Uracil phosphoribosyltransferase (EC 2.4.2.9), encoded by ECD_02390.
- H2O + UMP → Phosphate + Uridine in the cytoplasm. 5'-nucleotidase (UMP) (EC 3.1.3.5), encoded by ECD_02594 or ECD_04249.
- GTP + Uridine → H+ + GDP + UMP in the cytoplasm. Uridine kinase (GTP:Uridine) (EC 2.7.1.48), encoded by ECD_01972.
- ATP + UMP ⇌ ADP + UDP in the cytoplasm. UMP kinase (EC 2.7.4.14, 2.7.4.22, 2.7.4.4), encoded by ECD_00914 or ECD_00169.
- ATP + Inosine → ADP + H+ + IMP in the cytoplasm. Insosine kinase (EC 2.7.1.73), encoded by ECD_00428.
- 2 ATP + H+ → Diphosphate + P1,P4-Bis(5'-adenosyl) tetraphosphate in the cytoplasm. Ap4A synthetase (EC 2.7.7), encoded by ECD_04000.
- H2O + P1,P4-Bis(5'-adenosyl) tetraphosphate → 2 ADP + 2 H+ in the cytoplasm. Ap4A hydrolase (EC 3.6.1.41), encoded by ECD_00053.
- H2O + P1,P5-Bis(5'-adenosyl) pentaphosphate → ADP + ATP + 2 H+ in the cytoplasm. Ap5A hydrolase (EC 3.6.1.61), encoded by ECD_00053.
- ATP + H2O + H+ → Ammonium + ITP in the cytoplasm. ATP amine hydrolysis (spontaneous) (EC 3.5.4.17, 3.5.4.18), spontaneous (no gene).
- AMP + ITP ⇌ ADP + IDP in the cytoplasm. Adentylate kinase (ITP), encoded by ECD_00425.
- H2O + ITP → Phosphate + H+ + IDP in the cytoplasm. Nucleoside-triphosphatase (ITP) (EC 3.6.1, 3.6.1.5), encoded by ECD_04031 or ECD_04270.
- H2O + ITP → Diphosphate + H+ + IMP in the cytoplasm. Nucleoside triphosphate pyrophosphorylase (itp) (EC 3.6.1.-, 3.6.1.8, 3.6.1.9), encoded by ECD_02784.
- H2O + CMP → Alpha-D-Ribose 5-phosphate + Cytosine in the cytoplasm. CMP nucleosidase (EC 3.2.2.10), no gene assigned.
- H2O + H+ + Cytosine → Ammonium + Uracil in the cytoplasm. Cytosine deaminase (EC 3.5.4.1), encoded by ECD_00291.
- ATP + CMP ⇌ ADP + CDP in the cytoplasm. Cytidylate kinase (CMP) (EC 2.7.4.14, 2.7.4.25), encoded by ECD_00914.
- ATP + CDP ⇌ ADP + CTP in the cytoplasm. Nucleoside-diphosphate kinase (ATP:CDP) (EC 2.7.4.6), encoded by ECD_02410 or ECD_00425.
- CTP + H2O → Phosphate + H+ + CDP in the cytoplasm. Nucleoside-triphosphatase (CTP) (EC 3.6.1.15, 3.6.1.5), encoded by ECD_04031.
- CDP + Reduced thioredoxin → H2O + DCDP + Oxidized thioredoxin in the cytoplasm. Ribonucleoside-diphosphate reductase (CDP) (EC 1.17.4.1), encoded by (ECD_02160 and ECD_02161 and ECD_03659) or (ECD_02160 and ECD_02161 and ECD_02476).
- ATP + DCMP ⇌ ADP + DCDP in the cytoplasm. Cytidylate kinase (dCMP) (EC 2.7.4.13, 2.7.4.14, 2.7.4.25), encoded by ECD_00914.
- ATP + DCDP ⇌ ADP + DCTP in the cytoplasm. Nucleoside-diphosphate kinase (ATP:dCDP) (EC 2.7.4.6), encoded by ECD_00425 or ECD_02410.
- H2O + H+ + DCTP → Ammonium + DUTP in the cytoplasm. DCTP deaminase (EC 3.5.4.13), encoded by ECD_01971.
- H2O + DUTP → Diphosphate + H+ + DUMP in the cytoplasm. DUTP diphosphatase (EC 3.6.1.-, 3.6.1.23, 3.6.1.9), encoded by ECD_03497 or ECD_02177.
- H2O + DUMP → Phosphate + Deoxyuridine in the cytoplasm. 5'-nucleotidase (dUMP) (EC 3.1.3.5, 3.1.3.89), encoded by ECD_02216 or ECD_02594 or ECD_04249.
- ATP + Deoxyuridine → ADP + H+ + DUMP in the cytoplasm. Deoxyuridine kinase (ATP:Deoxyuridine) (EC 2.7.1.145, 2.7.1.21), encoded by ECD_01214.
- 5,10-Methylenetetrahydrofolate + DUMP → DTMP + 7,8-Dihydrofolate in the cytoplasm. Thymidylate synthase (EC 2.1.1.45), encoded by ECD_02675.
- ATP + DTMP ⇌ ADP + DTDP in the cytoplasm. DTMP kinase (EC 2.7.4.12, 2.7.4.13, 2.7.4.9), encoded by ECD_01094.
- ATP + DTDP ⇌ ADP + DTTP in the cytoplasm. Nucleoside-diphosphate kinase (ATP:dTDP) (EC 2.7.4.6), encoded by ECD_00425 or ECD_02410.
- DTTP + H2O → Diphosphate + H+ + DTMP in the cytoplasm. Nucleoside triphosphate pyrophosphorylase (dttp) (EC 3.6.1.19, 3.6.1.9), encoded by ECD_02626 or ECD_02177.
- H2O + DTMP → Phosphate + Thymidine in the cytoplasm. 5'-nucleotidase (dTMP) (EC 3.1.3.35, 3.1.3.5, 3.1.3.89), encoded by ECD_02216 or ECD_02594 or ECD_04249.
- ATP + Thymidine → ADP + H+ + DTMP in the cytoplasm. Thymidine kinase (ATP:thymidine) (EC 2.7.1.145, 2.7.1.21), encoded by ECD_01214.
- ATP + DUMP ⇌ ADP + DUDP in the cytoplasm. Uridylate kinase (dUMP) (EC 2.7.4.13, 2.7.4.4, 2.7.4.9), encoded by ECD_00169.
- ATP + DUDP ⇌ ADP + DUTP in the cytoplasm. Nucleoside-diphosphate kinase (ATP:dUDP) (EC 2.7.4.6), encoded by ECD_02410 or ECD_00425.
- H2O + DCTP → Diphosphate + H+ + DCMP in the cytoplasm. Nucleoside triphosphate pyrophosphorylase (dctp) (EC 3.6.1.12, 3.6.1.65, 3.6.1.9), encoded by ECD_02626 or ECD_02177 or ECD_01728.
- H2O + DCMP → Phosphate + Deoxycytidine in the cytoplasm. 5'-nucleotidase (dCMP) (EC 3.1.3.5, 3.1.3.89), encoded by ECD_02594 or ECD_02216.
- H2O + H+ + Deoxycytidine → Ammonium + Deoxyuridine in the cytoplasm. Deoxycytidine deaminase (EC 3.5.4.5), encoded by ECD_02072.
- CDP + Glutaredoxin (reduced) → H2O + DCDP + Glutaredoxin (oxidized) in the cytoplasm. Ribonucleoside-diphosphate reductase (CDP) (glutaredoxin), encoded by (ECD_00854 and ECD_02531 and ECD_02532) or (ECD_03468 and ECD_02531 and ECD_02532) or (ECD_01624 and ECD_02531 and ECD_02532) or (ECD_01060 and ECD_02531 and ECD_02532).
- CTP + H2O → Diphosphate + H+ + CMP in the cytoplasm. Nucleoside triphosphate pyrophosphorylase (ctp) (EC 3.6.1.65, 3.6.1.8, 3.6.1.9), encoded by ECD_01728 or ECD_02626.
- CTP + 2 H+ + 2 Flavodoxin reduced → H2O + DCTP + 2 Flavodoxin semi oxidized in the cytoplasm. Ribonucleoside-triphosphate reductase (CTP) (flavodoxin), encoded by (ECD_00641 and ECD_03809 and ECD_04106 and ECD_04105) or (ECD_02727 and ECD_03809 and ECD_04106 and ECD_04105) or (ECD_00641 and ECD_04106) or (ECD_02727 and ECD_04106).
- H2O + H+ + GTP → Ammonium + XTP in the cytoplasm. GTP amine hydrolysis (spontaneous), spontaneous (no gene).
- H2O + XTP → Phosphate + H+ + XDP in the cytoplasm. Nucleoside-triphosphatase (XTP) (EC 3.6.1), encoded by ECD_04270.
- H2O + XTP → Diphosphate + H+ + Xanthosine 5'-phosphate in the cytoplasm. Nucleoside triphosphate pyrophosphorylase (xtp) (EC 3.6.1.-, 3.6.1.66), encoded by ECD_02784.
- GTP → Diphosphate + 3',5'-Cyclic GMP in the cytoplasm. Guanylate cyclase (EC 4.6.1.1, 4.6.1.2), no gene assigned.
- H2O + 3',5'-Cyclic GMP → H+ + GMP in the cytoplasm. 3',5'-cyclic-nucleotide phosphodiesterase (EC 3.1.4.17, 3.1.4.35), encoded by ECD_01447.
- H2O + P1,P4-Bis(5'-guanosyl) tetraphosphate → 2 H+ + 2 GDP in the cytoplasm. Gp4G hydrolase, encoded by ECD_00053.
- ATP + GDP ⇌ ADP + GTP in the cytoplasm. Nucleoside-diphosphate kinase (ATP:GDP) (EC 2.7.4.6), encoded by ECD_00425 or ECD_02410.
- ATP + UDP ⇌ ADP + UTP in the cytoplasm. Nucleoside-diphosphate kinase (ATP:UDP) (EC 2.7.4.6), encoded by ECD_00425 or ECD_02410.
- UTP + H2O → Diphosphate + H+ + UMP in the cytoplasm. Nucleoside triphosphate pyrophosphorylase (utp) (EC 3.6.1.8, 3.6.1.9), encoded by ECD_02626.
- UTP + 2 H+ + 2 Flavodoxin reduced → H2O + DUTP + 2 Flavodoxin semi oxidized in the cytoplasm. Ribonucleoside-triphosphate reductase (UTP) (flavodoxin), encoded by (ECD_00641 and ECD_03809 and ECD_04106 and ECD_04105) or (ECD_02727 and ECD_03809 and ECD_04106 and ECD_04105) or (ECD_00641 and ECD_04106) or (ECD_02727 and ECD_04106).
- H2O + CMP → Phosphate + Cytidine in the periplasm. 5'-nucleotidase (CMP) (EC 3.1.3.5, 3.1.3.91), encoded by ECD_00431 or ECD_03927.
- H2O + DTMP → Phosphate + Thymidine in the periplasm. 5'-nucleotidase (dTMP) (EC 3.1.3.35, 3.1.3.5, 3.1.3.89), encoded by ECD_00431 or ECD_03927.
- H2O + DAMP → Phosphate + Deoxyadenosine in the periplasm. 5'-nucleotidase (dAMP) (EC 3.1.3.5, 3.1.3.89), encoded by ECD_00431 or ECD_03927.
- ATP + H+ + Nicotinate D-ribonucleotide ⇌ Diphosphate + Deamino-NAD+ in the cytoplasm. Nicotinate-nucleotide adenylyltransferase (EC 2.7.7.1, 2.7.7.18), encoded by ECD_00608.
- H2O + AMP → Phosphate + Adenosine in the cytoplasm. 5'-nucleotidase (AMP) (EC 3.1.3.5), encoded by ECD_02594.
- H2O + H+ + Adenosine → Ammonium + Inosine in the cytoplasm. Adenosine deaminase (EC 3.5.4.4), encoded by ECD_01592.
- ATP + Adenosine → ADP + H+ + AMP in the cytoplasm. Adenosine kinase (EC 2.7.1.20, 2.7.1.74), encoded by ECD_00425.
- H2O + AMP → Phosphate + Adenosine in the periplasm. 5'-nucleotidase (AMP) (EC 3.1.3.5), encoded by ECD_00431 or ECD_03927.
- H2O + DGMP → Phosphate + Deoxyguanosine in the periplasm. 5'-nucleotidase (dGMP) (EC 3.1.3.5, 3.1.3.89), encoded by ECD_00431 or ECD_03927.
- H2O + GMP → Phosphate + Guanosine in the periplasm. 5'-nucleotidase (GMP) (EC 3.1.3.5), encoded by ECD_00431 or ECD_03927.
- H2O + GTP → Phosphate + H+ + GDP in the cytoplasm. Nucleoside-triphosphatase (GTP) (EC 3.6.1.15, 3.6.1.5, 3.6.5.1), encoded by ECD_04031.
- H2O + GTP → H+ + Phosphate + GDP in the periplasm. Nucleoside-triphosphatase (GTP) (periplasm) (EC 3.6.1.15, 3.6.1.5, 3.6.5.1), encoded by ECD_00983.
- H2O + GTP → Diphosphate + H+ + GMP in the cytoplasm. Nucleoside triphosphate pyrophosphorylase (gtp) (EC 3.6.1.-, 3.6.1.8, 3.6.1.9), encoded by ECD_00100 or ECD_02626.
- ATP + H2O → Diphosphate + H+ + AMP in the cytoplasm. Nucleoside triphosphate pyrophosphorylase (atp) (EC 3.6.1.8, 3.6.1.9), encoded by ECD_02626.
- H2O + Xanthosine 5'-phosphate → Phosphate + Xanthosine in the periplasm. 5'-nucleotidase (XMP) (EC 3.1.3.5), encoded by ECD_00431 or ECD_03927.
- H2O + IMP → Phosphate + Inosine in the periplasm. 5'-nucleotidase (IMP) (EC 3.1.3.5, 3.1.3.99), encoded by ECD_00431 or ECD_03927.
- H2O + GTP → Inorganic triphosphate + Guanosine in the cytoplasm. Nucleoside triphosphate tripolyhydrolase, encoded by ECD_00159.
- H2O + DIMP C10H12N4O7P → Phosphate + Deoxyinosine in the periplasm. 5'-nucleotidase (dIMP) (periplasm), encoded by ECD_00431 or ECD_03927.
- H2O + DUMP → Phosphate + Deoxyuridine in the periplasm. 5'-nucleotidase (dUMP) (EC 3.1.3.5, 3.1.3.89), encoded by ECD_00431 or ECD_03927.
- H2O + UMP → Phosphate + Uridine in the periplasm. 5'-nucleotidase (UMP) (EC 3.1.3.5), encoded by ECD_00431 or ECD_03927.
- H2O + DCMP → Phosphate + Deoxycytidine in the periplasm. 5'-nucleotidase (dCMP) (EC 3.1.3.5, 3.1.3.89), encoded by ECD_00431 or ECD_03927.
- H2O + CMP → Phosphate + Cytidine in the cytoplasm. 5'-nucleotidase (CMP) (EC 3.1.3.5, 3.1.3.91), encoded by ECD_02594.
- GTP + Cytidine → H+ + GDP + CMP in the cytoplasm. Cytidine kinase (GTP) (EC 2.7.1.213, 2.7.1.48), encoded by ECD_01972.
- H2O + H+ + Cytidine → Ammonium + Uridine in the cytoplasm. Cytidine deaminase (EC 3.5.4.5), encoded by ECD_02072.
- ADP + Reduced thioredoxin → H2O + DADP + Oxidized thioredoxin in the cytoplasm. Ribonucleoside-diphosphate reductase (ADP) (EC 1.17.4.1), encoded by (ECD_02160 and ECD_02161 and ECD_02476) or (ECD_02160 and ECD_02161 and ECD_03659).
- ATP + DAMP ⇌ ADP + DADP in the cytoplasm. Deoxyadenylate kinase (EC 2.7.4.11, 2.7.4.13, 2.7.4.3), encoded by ECD_00425.
- ATP + DADP ⇌ ADP + DATP in the cytoplasm. Nucleoside-diphosphate kinase (ATP:dADP) (EC 2.7.4.6), encoded by ECD_00425 or ECD_02410.
- DATP + H2O + H+ → Ammonium + DITP(4-) in the cytoplasm. DATP amine hydrolysis (spontaneous), spontaneous (no gene).
- H2O + DITP(4-) → Phosphate + H+ + DIDP; 2'-deoxyinosine-5'-diphosphate(3-) in the cytoplasm. Nucleoside-triphosphatase (dITP), encoded by ECD_04270.
- H2O + DITP(4-) → Diphosphate + H+ + DIMP C10H12N4O7P in the cytoplasm. Nucleoside triphosphate pyrophosphorylase (ditp) (EC 3.6.1.-, 3.6.1.66), encoded by ECD_02784.
- H2O + DIMP C10H12N4O7P → Phosphate + Deoxyinosine in the cytoplasm. 5'-nucleotidase (dIMP), encoded by ECD_02216 or ECD_02594.
- DATP + H2O → Diphosphate + H+ + DAMP in the cytoplasm. Nucleoside triphosphate pyrophosphorylase (datp) (EC 3.6.1.19, 3.6.1.9), encoded by ECD_02626 or ECD_01836.
- H2O + DAMP → Phosphate + Deoxyadenosine in the cytoplasm. 5'-nucleotidase (dAMP) (EC 3.1.3.5, 3.1.3.89), encoded by ECD_02216 or ECD_02594.
- H2O + H+ + Deoxyadenosine → Ammonium + Deoxyinosine in the cytoplasm. Deoxyadenosine deaminase (EC 3.5.4.4), encoded by ECD_01592.
- ADP + Glutaredoxin (reduced) → H2O + DADP + Glutaredoxin (oxidized) in the cytoplasm. Ribonucleoside-diphosphate reductase (ADP) (glutaredoxin), encoded by (ECD_01060 and ECD_02531 and ECD_02532) or (ECD_03468 and ECD_02531 and ECD_02532) or (ECD_01624 and ECD_02531 and ECD_02532) or (ECD_00854 and ECD_02531 and ECD_02532).
- GDP + Reduced thioredoxin → H2O + Oxidized thioredoxin + DGDP in the cytoplasm. Ribonucleoside-diphosphate reductase (GDP) (EC 1.17.4.1), encoded by (ECD_02160 and ECD_02161 and ECD_03659) or (ECD_02160 and ECD_02161 and ECD_02476).
- ATP + DGMP ⇌ ADP + DGDP in the cytoplasm. Deoxyguanylate kinase (dGMP:ATP) (EC 2.7.4.12, 2.7.4.13, 2.7.4.8), encoded by ECD_03505.
- ATP + DGDP ⇌ ADP + DGTP in the cytoplasm. Nucleoside-diphosphate kinase (ATP:dGDP) (EC 2.7.4.6), encoded by ECD_00425 or ECD_02410.
- H2O + DGTP → Diphosphate + H+ + DGMP in the cytoplasm. Nucleoside triphosphate pyrophosphorylase (dgtp) (EC 3.6.1.-, 3.6.1.19, 3.6.1.9), encoded by ECD_00100 or ECD_02626.
- H2O + DGMP → Phosphate + Deoxyguanosine in the cytoplasm. 5'-nucleotidase (dGMP) (EC 3.1.3.5, 3.1.3.89), encoded by ECD_02216 or ECD_02594.
- H2O + DGTP → Inorganic triphosphate + Deoxyguanosine in the cytoplasm. Nucleoside triphosphate tripolyhydrolase (EC 3.1.5.1), encoded by ECD_00159.
- GDP + Glutaredoxin (reduced) → H2O + DGDP + Glutaredoxin (oxidized) in the cytoplasm. Ribonucleoside-diphosphate reductase (GDP) (glutaredoxin), encoded by (ECD_00854 and ECD_02531 and ECD_02532) or (ECD_03468 and ECD_02531 and ECD_02532) or (ECD_01060 and ECD_02531 and ECD_02532) or (ECD_01624 and ECD_02531 and ECD_02532).
- UDP + Reduced thioredoxin → H2O + Oxidized thioredoxin + DUDP in the cytoplasm. Ribonucleoside-diphosphate reductase (UDP) (EC 1.17.4.1), encoded by (ECD_02160 and ECD_02161 and ECD_03659) or (ECD_02160 and ECD_02161 and ECD_02476).
- UDP + Glutaredoxin (reduced) → H2O + Glutaredoxin (oxidized) + DUDP in the cytoplasm. Ribonucleoside-diphosphate reductase (UDP) (glutaredoxin), encoded by (ECD_00854 and ECD_02531 and ECD_02532) or (ECD_01060 and ECD_02531 and ECD_02532) or (ECD_03468 and ECD_02531 and ECD_02532) or (ECD_01624 and ECD_02531 and ECD_02532).
- ATP + 2 H+ + 2 Flavodoxin reduced → DATP + H2O + 2 Flavodoxin semi oxidized in the cytoplasm. Ribonucleoside-triphosphate reductase (ATP) (flavodoxin), encoded by (ECD_00641 and ECD_03809 and ECD_04106 and ECD_04105) or (ECD_02727 and ECD_03809 and ECD_04106 and ECD_04105) or (ECD_00641 and ECD_04106) or (ECD_02727 and ECD_04106).
- 2 H+ + GTP + 2 Flavodoxin reduced → H2O + DGTP + 2 Flavodoxin semi oxidized in the cytoplasm. Ribonucleoside-triphosphate reductase (GTP) (flavodoxin), encoded by (ECD_00641 and ECD_03809 and ECD_04106 and ECD_04105) or (ECD_02727 and ECD_03809 and ECD_04106 and ECD_04105) or (ECD_00641 and ECD_04106) or (ECD_02727 and ECD_04106).

Genes: ECD_04085, ECD_01012, ECD_01592, ECD_03549, ECD_00425, ECD_03681, ECD_03249, ECD_02906, ECD_00420, ECD_01894, ECD_00053, ECD_04000, ECD_01972, ECD_00914, ECD_00291, ECD_01971, ECD_02072, ECD_03505, ECD_01094, ECD_02076, ECD_02075, ECD_01214, ECD_04258, ECD_04260, ECD_03497, ECD_02177, ECD_00428, ECD_02716, ECD_00233, ECD_00124, ECD_02699, ECD_02700, ECD_02701, ECD_00034, ECD_01011, ECD_01498, ECD_02410, ECD_00431, ECD_03927, ECD_02216, ECD_02594, ECD_04249, ECD_00608, ECD_04031, ECD_04270, ECD_00983, ECD_00100, ECD_02626, ECD_02784, ECD_01728, ECD_01836, ECD_00159, ECD_01447, ECD_01013, ECD_02160, ECD_02161, ECD_02476, ECD_03659, ECD_01060, ECD_02531, ECD_02532, ECD_03468, ECD_01624, ECD_00854, ECD_03718, ECD_01015, ECD_01010, ECD_00641, ECD_03809, ECD_04106, ECD_04105, ECD_02727, ECD_02675, ECD_00169, ECD_02390, ECD_01014, xapA